succinate to cytochrome bd oxidase electron transfer in an organism or community that the file does not name
Subsystem of GCA_900106755.1 (dienerlab/2026_strain_course), a genome-scale metabolic model of an organism or community that the file does not name. It holds 7 reactions and 1 gene.

1. fumarate reductase (rxn08527_c0), EC 1.3.5.1
   Fumarate + Menaquinol 8 → Succinate + Menaquinone 8  (cytosol)
   Genes: FNNN01000008_1_97

2. fumarate reductase complex (i.e. FRD, involved in anaerobic respiration, repressed in aerobic respiration) (rxn09272_c0), EC 1.3.5.1
   Succinate + Ubiquinone-8 → Fumarate + Ubiquinol-8  (cytosol)
   Genes: FNNN01000008_1_97

3. fumarate reductase (rxn08528_c0), EC 1.3.5.1
   Fumarate + 2-Demethylmenaquinol 8 → Succinate + 2-Demethylmenaquinone 8  (cytosol)
   Genes: FNNN01000008_1_97

4. Succinic dehydrogenase (rxn09417_c0), EC 1.3.5.1
   Succinate + Ubiquinone-6 → Fumarate + Ubiquinol-6  (cytosol)
   Genes: FNNN01000008_1_97

5. fumarate reductase (rxn10619_c0), EC 1.3.5.1
   Fumarate + Menaquinol6 → Succinate + Menaquinone6  (cytosol)
   Genes: FNNN01000008_1_97

6. succinate dehydrogenase (menaquinol 7:0 proton) (rxn13706_c0), EC 1.3.5.1
   Fumarate [cytosol] + mql7 [extracellular space] ⇌ Succinate [cytosol] + Menaquinone 7 [extracellular space]
   Genes: FNNN01000008_1_97

7. succinate dehydrogenase (methylmenaquinol 7: 0proton) (rxn13707_c0), EC 1.3.5.1
   Fumarate [cytosol] + methymenaquinol 7 [extracellular space] → Succinate [cytosol] + methylmenaquinone 7 [extracellular space]
   Genes: FNNN01000008_1_97